Methionine Metabolism in Phaeobacter gallaeciensis JL2886
Subsystem of EMBL GEMs Phaeobacter gallaeciensis JL2886, a genome-scale metabolic model of Phaeobacter gallaeciensis JL2886. It holds 17 reactions and 9 genes.
The model file names no subsystems; reactions are grouped by the subsystem or pathway that their identifiers have in BiGG, VMH, KEGG or MetaCyc, so a group may be only a fragment of its pathway.

- Acetyl-CoA + L-Homoserine <=> CoA + O Acetyl L homoserine in the cytosol. Homoserine O trans acetylase (EC 2.3.1.31), encoded by WP_065270205.1 or WP_065272991.1.
- Hydrogen sulfide + O Acetyl L homoserine => Acetate + H+ + L-Homocysteine in the cytosol. O acetylhomoserine  thiol  lyase (EC 2.5.1.49), encoded by WP_065272991.1.
- S-Adenosyl-L-homocysteine + H2O <=> Adenosine + L-Homocysteine in the cytosol. Adenosylhomocysteinase (EC 3.3.1.1), encoded by WP_065272031.1.
- 5-Methyltetrahydrofolate + L-Homocysteine => H+ + L-Methionine + 5,6,7,8-Tetrahydrofolate in the cytosol. Methionine synthase (EC 2.1.1.13), encoded by WP_065270345.1.
- ATP + H2O + L-Methionine => S-Adenosyl-L-methionine + Phosphate + Diphosphate in the cytosol. Methionine adenosyltransferase (EC 2.5.1.6), encoded by WP_065272328.1.
- S-Adenosyl-L-methionine + Cytosine <=> S-Adenosyl-L-homocysteine + H+ + 5-Methylcytosine in the cytosol. Cytosine 5 methyltransferase (EC 2.1.1.37), no gene assigned.
- H2O + L-Methionine => 2-Oxobutanoate + Ammonium + Methanethiol in the cytosol. Methionine g lyase (EC 4.4.1.11), encoded by WP_065270277.1.
- Hydrogen peroxide + L-Methionine => H2O + L-Methionine Sulfoxide in the cytosol. Methionine oxidation (spontaneous), spontaneous (no gene).
- L-Methionine Sulfoxide + Reduced thioredoxin => H2O + L-Methionine + Oxidized thioredoxin in the cytosol. L-methionine-S-oxide reductase (EC 1.8.4.14), encoded by WP_065271969.1 or WP_065271970.1.
- Hydrogen peroxide + L-Methionine => H2O + L-methionine-R-sulfoxide in the cytosol. Methionine oxidation 2 (spontaneous), spontaneous (no gene).
- L-methionine-R-sulfoxide + Reduced thioredoxin => H2O + L-Methionine + Oxidized thioredoxin in the cytosol. L-methionine-R-sulfoxide reductase (EC 1.8.4.14), encoded by WP_065271970.1.
- L-Homoserine + Succinyl-CoA => CoA + O-Succinyl-L-homoserine in the cytosol. Homoserine O-succinyltransferase (EC 2.3.1.46), encoded by WP_065270205.1.
- L-Cysteine + O-Succinyl-L-homoserine => L-Cystathionine + H+ + Succinate in the cytosol. O-succinylhomoserine lyase (L-cysteine) (EC 2.5.1.48), encoded by WP_065270277.1 or WP_065272991.1.
- L-Cystathionine + H2O => 2-Oxobutanoate + L-Cysteine + Ammonium in the cytosol. Cystathionine g lyase (EC 4.4.1.1), encoded by WP_065270277.1.
- L-Cystathionine + H2O => L-Homocysteine + Ammonium + Pyruvate in the cytosol. Cystathionine b-lyase (EC 4.4.1.8), encoded by WP_065270277.1 or WP_065271543.1 or WP_065272991.1.
- Hydrogen sulfide + O-Succinyl-L-homoserine => H+ + L-Homocysteine + Succinate in the cytosol. O-succinylhomoserine lyase (H2S) (EC 2.5.1.48), encoded by WP_065270277.1 or WP_065272991.1.
- H2O + O-Succinyl-L-homoserine => 2-Oxobutanoate + H+ + Ammonium + Succinate in the cytosol. O succinylhomoserine lyase  elimination   reversible (EC 4.2.99.9), encoded by WP_065270277.1.

Genes: WP_065272031.1, WP_065272991.1, WP_065270277.1, WP_065271543.1, WP_065270205.1, WP_065272328.1, WP_065270345.1, WP_065271969.1, WP_065271970.1